One subsystem of SRR9205720.asm1 (Gibbons-Lab/2021_microbiome_course_data), a genome-scale metabolic model of an organism or community that the file does not name: 37 reactions and 13 genes.
The model file names no subsystems; reactions are grouped by the subsystem or pathway that their identifiers have in BiGG, VMH, KEGG or MetaCyc, so a group may be only a fragment of its pathway.

1. 3 hydroxyacyl CoA dehydratase  3 hydroxy  4Z  decenyl CoA
   3 Hydroxy 4Z decenoyl CoA <=> 2 trans 4 cis decadienoyl CoA + H2O  (cytosol)
   Genes: k141_13_39

2. Linoleoyl-CoA hydrolase (18:2(9Z,12Z)), EC 3.1.2.2
   H2O + Linoleic coenzyme A => CoA + H+ + Linoleic acid (all cis C18:2) n-6  (cytosol)
   Rhea 40143, 40144; KEGG R08177; MetaNetX MNXR99136

3. Fatty acid  CoA ligase  tetradecenoate, EC 6.2.1.3
   ATP + CoA + Tetradecenoate (n-C14:1) => AMP + Diphosphate + Tetradecenoyl-CoA (n-C14:1CoA)  (cytosol)
   Genes: k141_103_352 or k141_45_6 or k141_4_289 or k141_4_366 or k141_62_176 or k141_93_171
   MetaNetX MNXR99148

4. Fatty acid  CoA ligase  hexanoate
   ATP + CoA + Hexanoate (n-C6:0) => AMP + Hexanoyl-CoA (n-C6:0CoA) + Diphosphate  (cytosol)
   Genes: k141_4_366

5. Fatty acid  CoA ligase  heptanoate transport via vectoral Co A coupling
   ATP [cytosol] + CoA [cytosol] + H+ [periplasm] + Heptanoate [periplasm] => AMP [cytosol] + H+ [cytosol] + Heptanoyl-COA [cytosol] + Diphosphate [cytosol]
   Genes: k141_4_366 or k141_62_408

6. Acyl CoA dehydrogenase  heptanoyl CoA
   FAD + Heptanoyl-COA + 2 H+ <=> FADH2 + Hep 2 enoyl CoA  (cytosol)

7. Fatty acid CoA thioesterase  heptanoate
   H2O + Heptanoyl-COA => CoA + H+ + Heptanoate  (cytosol)

8. Acyl-CoA synthetase (7:0)
   ATP + CoA + Heptanoate => AMP + Heptanoyl-COA + Diphosphate  (cytosol)
   Genes: k141_4_366 or k141_62_176

9. Fatty acid  CoA ligase  Phenyl decanoate transport via vectoral Co A coupling
   ATP [cytosol] + CoA [cytosol] + H+ [periplasm] + 10 Phenyldecanoic acid [periplasm] => AMP [cytosol] + H+ [cytosol] + Phenyl Decanoyl CoA Phe C100CoA [cytosol] + Diphosphate [cytosol]
   Genes: k141_4_366 or k141_62_408

10. Acyl CoA dehydrogenase  Phenyldecanoyl CoA
   FAD + Phenyl Decanoyl CoA Phe C100CoA + 2 H+ <=> FADH2 + Phenyl deca 2 enoyl CoA  (cytosol)
   Genes: k141_101_24

11. Fatty acid  CoA ligase  Phenyl pentanoate transport via vectoral Co A coupling
   ATP [cytosol] + CoA [cytosol] + H+ [periplasm] + 5 phenylvaleric acid [periplasm] => AMP [cytosol] + H+ [cytosol] + Diphosphate [cytosol] + Phenyl Pentanoyl CoA Phe C50CoA [cytosol]
   Genes: k141_4_366 or k141_62_408

12. Acyl CoA dehydrogenase  Phenylpentanoyl CoA
   FAD + Phenyl Pentanoyl CoA Phe C50CoA + 2 H+ <=> FADH2 + Phenyl pent 2 enoyl CoA  (cytosol)
   Genes: k141_101_24

13. Fatty acid  CoA ligase  Phenyl hexanoate transport via vectoral Co A coupling
   ATP [cytosol] + CoA [cytosol] + H+ [periplasm] + 6 Phenylhexanoic acid [periplasm] => AMP [cytosol] + H+ [cytosol] + Phenyl Hexanoyl CoA Phe C160CoA [cytosol] + Diphosphate [cytosol]
   Genes: k141_4_366 or k141_62_408

14. Acyl CoA dehydrogenase  Phenylhexanoyl CoA
   FAD + Phenyl Hexanoyl CoA Phe C160CoA + 2 H+ <=> FADH2 + Phenyl hexa 2 enoyl CoA  (cytosol)
   Genes: k141_101_24

15. Fatty acid  CoA ligase  Phenyl heptanoate transport via vectoral Co A coupling
   ATP [cytosol] + CoA [cytosol] + H+ [periplasm] + 7 Phenylheptanoic acid [periplasm] => AMP [cytosol] + H+ [cytosol] + Phenyl Heptanoyl CoA Phe C70CoA [cytosol] + Diphosphate [cytosol]
   Genes: k141_4_366 or k141_62_408

16. Acyl CoA dehydrogenase  Phenylheptanoyl CoA
   FAD + Phenyl Heptanoyl CoA Phe C70CoA + 2 H+ <=> FADH2 + Phenyl hepta 2 enoyl CoA  (cytosol)
   Genes: k141_101_24

17. Fatty acid  CoA ligase  Phenyl octanoate transport via vectoral Co A coupling
   ATP [cytosol] + CoA [cytosol] + H+ [periplasm] + 8 Phenyloctanoic acid [periplasm] => AMP [cytosol] + H+ [cytosol] + Phenyl Octanoyl CoA Phe C80CoA [cytosol] + Diphosphate [cytosol]
   Genes: k141_4_366 or k141_62_408

18. Acyl CoA dehydrogenase  Phenyloctanoyl CoA
   FAD + Phenyl Octanoyl CoA Phe C80CoA + 2 H+ <=> FADH2 + Phenyl octa 2 enoyl CoA  (cytosol)
   Genes: k141_101_24

19. Fatty acid  CoA ligase  Phenyl nonanoate transport via vectoral Co A coupling
   ATP [cytosol] + CoA [cytosol] + H+ [periplasm] + 9 Phenylnonanoic acid [periplasm] => AMP [cytosol] + H+ [cytosol] + Phenyl nonanoyl CoA Phe C90CoA [cytosol] + Diphosphate [cytosol]
   Genes: k141_4_366 or k141_62_408

20. Acyl CoA dehydrogenase  Phenylnonanoyl CoA
   FAD + Phenyl nonanoyl CoA Phe C90CoA + 2 H+ <=> FADH2 + Phenyl nona 2 enoyl CoA  (cytosol)
   Genes: k141_101_24

21. 3 hydroxyacyl CoA dehydrogenase  3 oxo  4Z  decenyl CoA
   3 Hydroxy 4Z decenoyl CoA + NAD+ => 3 oxo 4Z decenoyl CoA + H+ + NADH  (cytosol)

22. Palmitoyl Coenzyme A Hydrolase
   H2O + Vaccenyl coenzyme A => CoA + H+ + Vaccenic acid  (cytosol)

23. Malonyl-CoA Decarboxylase cytoplasmic, EC 4.1.1.9
   H+ + Malonyl CoA => Acetyl-CoA + CO2  (cytosol)
   Genes: k141_113_44 and k141_41_105
   Rhea 18781, 18782; KEGG R00233; MetaNetX MNXR101412

24. Fatty acid synthase  n C80   lumped reaction, EC 2.3.1.85
   Acetyl-CoA + 8 H+ + 3 Malonyl CoA + 6 NADPH => 3 CO2 + 4 CoA + 2 H2O + 6 NADP+ + Octanoate (n-C8:0)  (cytosol)
   Genes: k141_62_434
   MetaNetX MNXR99416

25. Fatty acid synthase  n C100, EC 2.3.1.85
   3 H+ + Malonyl CoA + 2 NADPH + Octanoate (n-C8:0) => CO2 + CoA + Decanoate (n-C10:0) + H2O + 2 NADP+  (cytosol)
   Genes: k141_62_434
   MetaNetX MNXR99382

26. Fatty acid synthase  n C120, EC 2.3.1.85
   Decanoate (n-C10:0) + 3 H+ + Malonyl CoA + 2 NADPH => CO2 + CoA + Dodecanoate (n-C12:0) + H2O + 2 NADP+  (cytosol)
   Genes: k141_62_434
   MetaNetX MNXR99386

27. Fatty acid synthase  n C140, EC 2.3.1.85
   Dodecanoate (n-C12:0) + 3 H+ + Malonyl CoA + 2 NADPH => CO2 + CoA + H2O + 2 NADP+ + Tetradecanoate (n-C14:0)  (cytosol)
   Genes: k141_28_309 or k141_62_434
   MetaNetX MNXR99390

28. Fatty acid synthase  n C160, EC 2.3.1.85
   3 H+ + Malonyl CoA + 2 NADPH + Tetradecanoate (n-C14:0) => CO2 + CoA + H2O + Hexadecanoate (n-C16:0) + 2 NADP+  (cytosol)
   Genes: k141_62_434
   MetaNetX MNXR99396

29. Fatty acid synthase  n C180, EC 2.3.1.85
   3 H+ + Hexadecanoate (n-C16:0) + Malonyl CoA + 2 NADPH => CO2 + CoA + H2O + 2 NADP+ + Octadecanoate (n-C18:0)  (cytosol)
   Genes: k141_62_434
   MetaNetX MNXR99402

30. Fatty acid synthase  n C181
   4 H+ + Hexadecanoate (n-C16:0) + Malonyl CoA + 3 NADPH + O2 => CO2 + CoA + 3 H2O + 3 NADP+ + Octadecenoate (n-C18:1)  (cytosol)
   Genes: k141_62_434
   MetaNetX MNXR99406

31. Fatty acid synthase  n C161
   4 H+ + Malonyl CoA + 3 NADPH + O2 + Tetradecanoate (n-C14:0) => CO2 + CoA + 3 H2O + Hexadecenoate (n-C16:1) + 3 NADP+  (cytosol)
   Genes: k141_62_434
   MetaNetX MNXR99400

32. Long-Chain-Fatty-Acid Coenzyme A Ligase
   ATP + CoA + Dodecanoate (n-C12:0) => AMP + Dodecanoyl-CoA (n-C12:0CoA) + Diphosphate  (cytosol)
   Genes: k141_45_6 or k141_4_289 or k141_4_366 or k141_62_176 or k141_93_171

33. PLIPA1E160, EC 3.1.1.32
   H2O + Phosphatidylethanolamine (dihexadecanoyl, n-C16:0) => 2-Acyl-sn-glycero-3-phosphoethanolamine (n-C16:0) + H+ + Hexadecanoate (n-C16:0)  (cytosol)
   MetaNetX MNXR102977

34. Fatty acid CoA thioesterase  pentanoate
   H2O + Pentanoyl-CoA => CoA + H+ + Pentanoate  (cytosol)

35. Fatty acid  CoA ligase  pentanoate
   ATP + CoA + Pentanoate => AMP + Diphosphate + Pentanoyl-CoA  (cytosol)
   Genes: k141_4_366

36. Fatty acid CoA thioesterase  nonanoate
   H2O + Nonanoyl CoA => CoA + H+ + Nonanoate  (cytosol)

37. Fatty acid  CoA ligase  nonanoic acid
   ATP + CoA + Nonanoate => AMP + Nonanoyl CoA + Diphosphate  (cytosol)
   Genes: k141_4_366

Genes: k141_101_24, k141_13_39, k141_103_352, k141_45_6, k141_4_289, k141_4_366, k141_62_176, k141_93_171, k141_62_408, k141_62_434, k141_28_309, k141_113_44, k141_41_105

Subsystem: Fatty Acid Metabolism